Organism: Rattus norvegicus
Category: Metabolic

## Description
A triglyceride (TG, triacylglycerol, TAG, or triacylglyceride) is an ester derived from glycerol and three fatty acids. Triglycerides are the main constituents of body fat in humans and other animals, as well as vegetable fat. They are also present in the blood to enable the bidirectional transference of adipose fat and blood glucose from the liver, and are a major component of human skin oils (Wikipedia). De novo biosynthesis of triglycerides is also known as the phosphatidic acid pathway, and it is mainly associated with the liver and adipose tissue. All membrane-localized enzymes are coloured dark green in the image. First, dihydroxyacetone phosphate (or glycerone phosphate) from glycolysis is used by the cytosolic enzyme glycerol-3-phosphate dehydrogenase [NAD(+)] to synthesize sn-glycerol 3-phosphate. Second, the mitochondrial outer membrane enzyme glycerol-3-phosphate acyltransferase esterifies an acyl-group to the sn-1 position of sn-glycerol 3-phosphate to form 1-acyl-sn-glycerol 3-phosphate (lysophosphatidic acid or LPA). The next three steps are localized to the endoplasmic reticulum membrane. The enzyme 1-acyl-sn-glycerol-3-phosphate acyltransferase converts LPA into phosphatidic acid (1,2-diacyl-sn-glycerol 3-phosphate) by esterifying an acyl-group to the sn-2 position of the glycerol backbone. Next, magnesium-dependent phosphatidate phosphatase catalyzes the conversion of phosphatidic acid into diacylglycerol. Last, the enzyme diacylglycerol O-acyltransferase synthesizes triacylglycerol from diacylglycerol and a fatty acyl-CoA.

## Steps
1. NADH + Dihydroxyacetone phosphate + Hydrogen Ion => NAD + Glycerol 3-phosphate; enzyme: Glycerol-3-phosphate dehydrogenase [NAD(+)], cytoplasmic (Gpd1l)
2. Oleoyl-CoA + Glycerol 3-phosphate => Coenzyme A + LPA(18:1(9Z)/0:0); enzyme: Glycerol-3-phosphate acyltransferase 2, mitochondrial (Gpat2)
3. Transport: LPA(18:1(9Z)/0:0) [Mitochondrial Outer Membrane] => LPA(18:1(9Z)/0:0) [Endoplasmic Reticulum Membrane]
4. LPA(18:1(9Z)/0:0) + Docosanoyl-CoA => Coenzyme A + PA(18:1(9Z)/22:0); enzyme: 1-acylglycerol-3-phosphate O-acyltransferase 1
5. Water + PA(18:1(9Z)/22:0) => DG(18:1(9Z)/22:0/0:0) + Phosphate; enzyme: Lipin 2
6. DG(18:1(9Z)/22:0/0:0) + Erucoyl-CoA => Coenzyme A + TG(18:1(9Z)/22:0/22:1(13Z)); enzyme: Diacylglycerol O-acyltransferase (Dgat1)

## Linked pathways
Glycolysis via Dihydroxyacetone phosphate

## Proteins
Glycerol-3-phosphate dehydrogenase [NAD(+)] (Gpd1l, D3ZAP9); Glycerol-3-phosphate acyltransferase 2, mitochondrial (Gpat2, D3ZI76); 1-acylglycerol-3-phosphate O-acyltransferase 1; Lipin 2; Diacylglycerol O-acyltransferase 1 (Dgat1, Q9ERM3)

## Metabolites
Coenzyme A; DG(18:1(9Z)/22:0/0:0); Dihydroxyacetone phosphate; Docosanoyl-CoA; Erucoyl-CoA; Glycerol 3-phosphate; Hydrogen Ion; LPA(18:1(9Z)/0:0); NAD; NADH; Oleoyl-CoA; PA(18:1(9Z)/22:0); Phosphate; TG(18:1(9Z)/22:0/22:1(13Z)); Water

Pathway: De Novo Triacylglycerol Biosynthesis TG(18:1(9Z)/22:0/22:1(13Z)) (SMP0090607, PW091627)